De Novo Purine Biosynthesis in Staphylococcus aureus subsp. aureus Mu50
Subsystem of Staphylococcus aureus subsp. aureus Mu50 SEED model (ModelSEED/ProjectNotebooks), a genome-scale metabolic model of Staphylococcus aureus subsp. aureus Mu50. It holds 11 reactions and 13 genes.

- ATP + ribose-5-phosphate ⇌ AMP + PRPP in the cytosol. ATP:D-ribose-5-phosphate pyrophosphotransferase (EC 2.7.6.1), encoded by peg.500.
- H2O + L-Glutamine + PRPP → PPi + L-Glutamate + 5-Phosphoribosylamine in the cytosol. 5-Phosphoribosylamine:pyrophosphate phosphoribosyltransferase (EC 2.4.2.14), encoded by peg.1070.
- ATP + Glycine + 5-Phosphoribosylamine → ADP + Phosphate + H+ + GAR in the cytosol. 5-Phospho-D-ribosylamine:glycine ligase (ADP-forming) (EC 6.3.4.13), encoded by peg.2820.
- 10-Formyltetrahydrofolate + GAR ⇌ H+ + Tetrahydrofolate + N-Formyl-GAR in the cytosol. 10-Formyltetrahydrofolate:5'-phosphoribosylglycinamide (EC 2.1.2.2), encoded by peg.1072.
- 10-Formyltetrahydrofolate + AICAR ⇌ Tetrahydrofolate + FAICAR in the cytosol. 10-Formyltetrahydrofolate:5'-phosphoribosyl-5-amino-4- (EC 2.1.2.3), encoded by peg.1073.
- H2O + IMP ⇌ FAICAR in the cytosol. IMP 1,2-hydrolase (decyclizing) (EC 3.5.4.10), encoded by peg.1073.
- H2O + ATP + L-Glutamine + N-Formyl-GAR → ADP + Phosphate + L-Glutamate + H+ + 5'-Phosphoribosylformylglycinamidine in the cytosol. 5'-Phosphoribosylformylglycinamide:L-glutamine amido-ligase (EC 6.3.5.3), encoded by peg.1067 and peg.1068 and peg.1069.
- ATP + 5'-Phosphoribosylformylglycinamidine ⇌ ADP + Phosphate + H+ + AIR in the cytosol. 2-(Formamido)-N1-(5-phosphoribosyl)acetamidine cyclo-ligase (EC 6.3.3.1), encoded by peg.1071.
- H+ + 5'-Phosphoribosyl-4-carboxy-5-aminoimidazole → CO2 + AIR in the cytosol. 1-(5-Phospho-D-ribosyl)-5-amino-4-imidazolecarboxylate carboxy-lyase (EC 4.1.1.21), encoded by peg.1064 and peg.1065.
- ATP + L-Aspartate + 5'-Phosphoribosyl-4-carboxy-5-aminoimidazole → ADP + Phosphate + 2 H+ + SAICAR in the cytosol. 1-(5-Phosphoribosyl)-5-amino-4-carboxyimidazole:L-aspartate ligase (EC 6.3.2.6), encoded by peg.1066.
- SAICAR ⇌ Fumarate + AICAR in the cytosol. 1-(5'-Phosphoribosyl)-5-amino-4-(N-succinocarboxamide)-imidazole (EC 4.3.2.2), encoded by peg.1908.